Cardiolipin Biosynthesis CL(8:0/17:0/i-18:0/25:0) (SMP0302166)

Organism: Mus musculus
Category: Metabolite Pathway / Metabolic

Description:
Cardiolipin (CL) is an important component of the inner mitochondrial membrane where it constitutes about 20% of the total lipid composition. It is essential for the optimal function of numerous enzymes that are involved in mitochondrial energy metabolism (Wikipedia). Cardiolipin biosynthesis occurs mainly in the mitochondria, but there also exists an alternative synthesis route for CDP-diacylglycerol that takes place in the endoplasmic reticulum. This second route may supplement this pathway. All membrane-localized enzymes are coloured dark green in the image. First, dihydroxyacetone phosphate (or glycerone phosphate) from glycolysis is used by the cytosolic enzyme glycerol-3-phosphate dehydrogenase [NAD(+)] to synthesize sn-glycerol 3-phosphate. Second, the mitochondrial outer membrane enzyme glycerol-3-phosphate acyltransferase esterifies an acyl-group to the sn-1 position of sn-glycerol 3-phosphate to form 1-acyl-sn-glycerol 3-phosphate (lysophosphatidic acid or LPA). Third, the enzyme 1-acyl-sn-glycerol-3-phosphate acyltransferase converts LPA into phosphatidic acid (PA or 1,2-diacyl-sn-glycerol 3-phosphate) by esterifying an acyl-group to the sn-2 position of the glycerol backbone. PA is then transferred to the inner mitochondrial membrane to continue cardiolipin synthesis. Fourth, magnesium-dependent phosphatidate cytidylyltransferase catalyzes the conversion of PA into CDP-diacylglycerol. Fifth, CDP-diacylglycerol--glycerol-3-phosphate 3-phosphatidyltransferase synthesizes phosphatidylglycerophosphate (PGP). Sixth, phosphatidylglycerophosphatase and protein-tyrosine phosphatase dephosphorylates PGP to form phosphatidylglycerol (PG). Last, cardiolipin synthase catalyzes the synthesis of cardiolipin by transferring a phosphatidyl group from a second CDP-diacylglycerol to PG. It requires a divalent metal cation cofactor.

References:
PMID 3027100, PMID 3755721, PMID 3015943, PMID 1721057, PMID 16682971, PMID 16141072